One subsystem of AGORA2 Staphylococcus epidermidis VCU071, a genome-scale metabolic model of Staphylococcus epidermidis VCU071, version 2.01: 7 reactions and 14 genes.

1. 2-Hydroxy-3-oxoadipate glyoxylate-lyase (carboxylating)
   2-Hydroxy-3-oxoadipate + CO2 <-> 2-Oxoglutarate + glyoxylate + H+  (cytosol)
   Genes: SEVCU071_RS05420

2. glu-L[c]:ferredoxin oxidoreductase (transaminating), EC 1.4.7.1
   Oxidized ferredoxin + 2 L-glutamate <-> 2-Oxoglutarate + Reduced ferredoxin + L-glutamine  (cytosol)
   Genes: 904325.3.2206_5.peg
   MetaNetX MNXR35431

3. Glyoxylate Oxidase
   glyoxylate + H2O + NAD+ -> 2 H+ + NADH + oxalate(2-)  (cytosol)
   Genes: WP_002468098.1 or SEVCU071_RS01535 or WP_002474777.1 or WP_002474841.1 or SEVCU071_RS04695 or WP_002474625.1
   MetaNetX MNXR100304

4. Glycolate dehydrogenase (NAD), EC 1.1.1.26
   glyoxylate + H+ + NADH -> glycolate + NAD+  (cytosol)
   Genes: ((SEVCU071_RS03490 or SEVCU071_RS03690) and (SEVCU071_RS03690 or SEVCU071_RS03490)) or (SEVCU071_RS03690 or SEVCU071_RS03490)
   MetaNetX MNXR2759

5. Glycolate Dehydrogenase (NADP), EC 1.1.1.79
   glyoxylate + H+ + NADPH -> glycolate + NADP+  (cytosol)
   Genes: (SEVCU071_RS03490 or SEVCU071_RS03690) and (SEVCU071_RS03490 or SEVCU071_RS03690)
   Rhea 10995; KEGG R00465; MetaNetX MNXR100332

6. Formate Dehydrogenase, EC 1.2.1.2
   Formate + NAD+ -> CO2 + NADH  (cytosol)
   Genes: SEVCU071_RS06505
   Rhea 15988; KEGG R00519; MetaNetX MNXR99475

7. Phosphoglycolate Phosphatase, EC 3.1.3.18
   2-phosphonatoglycolate(3-) + H2O -> glycolate + phosphate  (cytosol)
   Genes: EQW00_RS11025 or SEVCU071_RS09230 or SEVCU071_RS02605
   MetaNetX MNXR4193

Genes: SEVCU071_RS05420, SEVCU071_RS06505, 904325.3.2206_5.peg, WP_002468098.1, SEVCU071_RS01535, WP_002474777.1, WP_002474841.1, SEVCU071_RS04695, WP_002474625.1, SEVCU071_RS03490, SEVCU071_RS03690, EQW00_RS11025, SEVCU071_RS09230, SEVCU071_RS02605

Subsystem: Glyoxylate and dicarboxylate metabolism